Transport, extracellular in Rhodobaca barguzinensis alga05
Subsystem of EMBL GEMs Rhodobaca barguzinensis alga05, a genome-scale metabolic model of Rhodobaca barguzinensis alga05. It holds 16 reactions and 13 genes.
The model file names no subsystems; reactions are grouped by the subsystem or pathway that their identifiers have in BiGG, VMH, KEGG or MetaCyc, so a group may be only a fragment of its pathway.

1. Acetaldehyde reversible transport
   Acetaldehyde [extracellular space] ⇌ Acetaldehyde [cytosol]
   Genes: none (spontaneous)

2. Benzoate transport (diffusion)
   Benzoate [extracellular space] ⇌ Benzoate [cytosol]
   Genes: none (spontaneous)

3. CO2 transporter via diffusion
   CO2 [extracellular space] ⇌ CO2 [cytosol]
   Genes: none (spontaneous)

4. Deoxyribose transport via ABC system
   ATP [cytosol] + H2O [cytosol] + Deoxyribose [extracellular space] → ADP [cytosol] + H+ [cytosol] + Phosphate [cytosol] + Deoxyribose [cytosol]

5. Ethanolamine transport via diffusion  extracellular
   Ethanolamine [extracellular space] ⇌ Ethanolamine [cytosol]

6. H2O transport via diffusion
   H2O [extracellular space] ⇌ H2O [cytosol]
   Genes: none (spontaneous)

7. H2St
   Hydrogen sulfide [extracellular space] ⇌ Hydrogen sulfide [cytosol]
   Genes: none (spontaneous)

8. Potassium reversible transport  via proton symport
   H+ [extracellular space] + Potassium [extracellular space] → H+ [cytosol] + Potassium [cytosol]
   Genes: WP_071479791.1 or WP_071480390.1 or (WP_071480390.1 and WP_071481140.1)

9. Sodium proton antiporter  HNA is 11
   Sodium [cytosol] + H+ [extracellular space] → H+ [cytosol] + Sodium [extracellular space]
   Genes: WP_071480362.1 or WP_071480363.1 or WP_071480364.1 or WP_071480365.1 or WP_071480366.1 or WP_071480367.1 or WP_071480368.1

10. Ammonia reversible transport
   Ammonium [extracellular space] ⇌ Ammonium [cytosol]
   Genes: WP_071479681.1 (can also be spontaneous)

11. NO transport (diffusion)
   Nitric oxide [extracellular space] ⇌ Nitric oxide [cytosol]

12. O2 transport  diffusion
   O2 [extracellular space] ⇌ O2 [cytosol]
   Genes: none (spontaneous)

13. Phosphate reversible transport via symport
   H+ [extracellular space] + Phosphate [extracellular space] ⇌ H+ [cytosol] + Phosphate [cytosol]
   Genes: WP_071481859.1

14. SO4t4 2
   2 Sodium [extracellular space] + Sulfate [extracellular space] → 2 Sodium [cytosol] + Sulfate [cytosol]
   Genes: WP_071479358.1

15. Spermidine transport out via proton antiport
   Spermidine [cytosol] + H+ [extracellular space] → H+ [cytosol] + Spermidine [extracellular space]

16. Succinate transport via proton symport
   H+ [extracellular space] + Succinate [extracellular space] ⇌ H+ [cytosol] + Succinate [cytosol]